Thiamine metabolism in Gloeobacter kilaueensis JS1
Subsystem of KBase model GCF_000484535.1, a genome-scale metabolic model of Gloeobacter kilaueensis JS1. It holds 6 reactions and 5 genes.
The model file names no subsystems; reactions are grouped by the subsystem or pathway that their identifiers have in BiGG, VMH, KEGG or MetaCyc, so a group may be only a fragment of its pathway.

- ATP + Toxopyrimidine <=> ADP + H+ + 4-Amino-5-phosphomethyl-2-methylpyrimidine in the cytosol. ATP:4-amino-5-hydroxymethyl-2-methylpyrimidine 5-phosphotransferase (EC 2.7.1.49), encoded by GKIL_RS00585. KEGG R03471.
- ATP + H+ + 4-Amino-5-phosphomethyl-2-methylpyrimidine <=> ADP + 4-Amino-2-methyl-5-diphosphomethylpyrimidine in the cytosol. ATP:4-amino-2-methyl-5-phosphomethylpyrimidine phosphotransferase (EC 2.7.4.7), encoded by GKIL_RS00585. KEGG R04509.
- 4-Methyl-5--2-phosphoethyl-thiazole + 4-Amino-2-methyl-5-diphosphomethylpyrimidine <=> PPi + Thiamine phosphate in the cytosol. 2-methyl-4-amino-5-hydroxymethylpyrimidine-diphosphate:4-methyl-5-(2-phosphoethyl)-thiazole 2-methyl-4-aminopyridine-5-methenyltransferase (EC 2.5.1.3), encoded by GKIL_RS12020. KEGG R03223.
- ATP + H+ + Thiamine phosphate <=> ADP + TPP in the cytosol. ATP:thiamin-phosphate phosphotransferase (EC 2.7.4.16), encoded by GKIL_RS09050. KEGG R00617.
- Glycine => 3 H+ + Iminoglycine in the cytosol. glycine oxidase (EC 1.4.3.19), encoded by GKIL_RS04500. KEGG R07463.
- Pyruvate + H+ + Glyceraldehyde3-phosphate => CO2 + 1-deoxy-D-xylulose5-phosphate in the cytosol. 1-Deoxy-D-xylulose-5-phosphate pyruvate-lyase (carboxylating) (EC 2.2.1.7), encoded by GKIL_RS12230. KEGG R05636.